Ubiquinone and other terpenoid-quinone biosynthesis in Arabidopsis thaliana
Subsystem of Model Exported from COBRA Toolbox (emilpaulitz/PCM), a genome-scale metabolic model of Arabidopsis thaliana. It holds 18 reactions and 11 genes.

1. phytyl-diphosphate:homogentisate phytyltransferase (decarboxylating), EC 2.5.1.115
   [PR010401] Phytyl_diphosphate + Homogentisate => CO2, carbon dioxide + Diphosphate, Pyrophosphate + 2-Methyl-6-phytylquinol  (chloroplast)
   Genes: HPT1
   Note: Imported from aragem model, gpr from Uniprot

2. S-adenosyl-L-methionine:2-methyl-6-phytyl-1,4-benzoquinol C3-methyltransferase, EC 2.1.1.295
   S-Adenosylmethionine + 2-Methyl-6-phytylquinol <=> Adenosylhomocysteine + H+, proton + 2,3-Dimethyl-5-phytylquinol  (chloroplast)
   Genes: APG1

3. S-adenosyl-L-methionine:2-phytyl-1,4-naphthoquinol C-methyltransferase, EC 2.1.1.329
   S-Adenosylmethionine + Demethylphylloquinol <=> Adenosylhomocysteine + H+, proton + Phylloquinol  (chloroplast)
   Genes: MENG

4. chorismate hydroxymutase, EC 5.4.4.2
   2 H+, proton + Chorismate <=> Isochorismate  (chloroplast)
   Genes: ICS2 or EDS16

5. 2-succinyl-5-enolpyruvyl-6-hydroxy-3-cyclohexene-1-carboxylate synthase, EC 2.2.1.9
   alpha-Ketoglutarate, 2-Oxoglutarate + 2 H+, proton + Isochorismate => CO2, carbon dioxide + 2-Succinyl-5-enolpyruvyl-6-hydroxy-3-cyclohexene-1-carboxylate  (chloroplast)
   Genes: At1g68890/At1g68900
   Note: Imported from aragem model, gpr from Uniprot

6. 2-succinyl-6-hydroxy-2,4-cyclohexadiene-1-carboxylate synthase, EC 4.2.99.20
   2-Succinyl-5-enolpyruvyl-6-hydroxy-3-cyclohexene-1-carboxylate => Pyruvate + H+, proton + (1R,6R)-6-Hydroxy-2-succinylcyclohexa-2,4-diene-1-carboxylate  (chloroplast)
   Genes: At1g68890/At1g68900
   Note: Imported from aragem model, gpr from Uniprot

7. O-succinylbenzoate:CoA ligase (AMP-forming), EC 6.2.1.26
   Adenosine 5-triphosphate + CoA + 3 H+, proton + 2-Succinylbenzoate => Diphosphate, Pyrophosphate + Adenosine 5-monophosphate + 2-Succinylbenzoyl-CoA  (chloroplast)
   Genes: AAE14
   Note: Imported from aragem model, gpr from Uniprot

8. 4-(2-carboxyphenyl)-4-oxobutanoyl-CoA dehydratase (cyclizing), EC 4.1.3.36
   2-Succinylbenzoyl-CoA => H2O, water + 1,4-Dihydroxy-2-naphthoyl-CoA  (chloroplast)
   Note: Evidence and GPR from Uniprot or BRENDA

9. NADPH:demethylphylloquinone oxidoreductase, EC 1.6.5.12
   NADPH + H+, proton + 2-Phytyl-1,4-naphthoquinone <=> NADP+ + Demethylphylloquinol  (chloroplast)
   Genes: NDC1

10. S-adenosyl-L-methionine:6-geranylgeranyl-2-methylbenzene-1,4-diol C3-methyltransferase, EC 2.1.1.295
   S-Adenosylmethionine + 6-Geranylgeranyl-2-methylbenzene-1,4-diol <=> Adenosylhomocysteine + H+, proton + 6-Geranylgeranyl-2,3-dimethylbenzene-1,4-diol  (chloroplast)
   Genes: APG1

11. NADH:phylloquinone oxidoreductase, EC 1.6.5.2
   NADH + H+, proton + Phylloquinone => NAD+ + Phylloquinol  (chloroplast)
   Note: Evidence and GPR from Uniprot or BRENDA

12. (1R,6R)-6-hydroxy-2-succinylcyclohexa-2,4-diene-1-carboxylate hydrolyase (2-succinylbenzoate-forming), EC 4.2.1.113
   (1R,6R)-6-Hydroxy-2-succinylcyclohexa-2,4-diene-1-carboxylate => H2O, water + 2-Succinylbenzoate  (chloroplast)
   Genes: At1g68890/At1g68900
   Note: Imported from aragem model, gpr from Uniprot

13. gamma-tocopherol lyase (decyclizing), EC 5.5.1.24
   2,3-Dimethyl-5-phytylquinol <=> gamma-Tocopherol  (chloroplast)
   Genes: VTE1

14. S-adenosyl-L-methionine:gamma-tocopherol 5-O-methyltransferase, EC 2.1.1.95
   S-Adenosylmethionine + gamma-Tocopherol => Adenosylhomocysteine + H+, proton + alpha-Tocopherol  (chloroplast)
   Genes: G-TMT
   Note: Imported from aragem model, gpr from Uniprot

15. delta-tocopherol lyase (decyclizing), EC 5.5.1.24
   2-Methyl-6-phytylquinol <=> delta-Tocopherol  (chloroplast)
   Genes: VTE1

16. S-adenosyl-L-methionine:delta-tocopherol 5-O-methyltransferase, EC 2.1.1.95
   S-Adenosylmethionine + delta-Tocopherol => Adenosylhomocysteine + H+, proton + beta-Tocopherol  (chloroplast)
   Genes: G-TMT
   Note: Imported from aragem model, gpr from Uniprot

17. geranylgeranyl-diphosphate:homogentisate geranylgeranyltransferase, EC 2.5.1.116
   Geranylgeranyl_diphosphate + Homogentisate => CO2, carbon dioxide + Diphosphate, Pyrophosphate + 6-Geranylgeranyl-2-methylbenzene-1,4-diol  (chloroplast)
   Note: Imported from aragem model, gpr from Uniprot

18. phytyl-diphosphate:2-carboxy-1,4-naphthoquinone phytyltransferase, EC 2.5.1.130
   [PR010401] Phytyl_diphosphate + 2-Carboxy-1,4-naphthoquinone => CO2, carbon dioxide + Diphosphate, Pyrophosphate + 2-Phytyl-1,4-naphthoquinone  (chloroplast)
   Genes: ABC4
   Note: Evidence and GPR from Uniprot or BRENDA

Genes: G-TMT, HPT1, APG1, VTE1, MENG, ICS2, EDS16, At1g68890/At1g68900, AAE14, NDC1, ABC4